Biotin metabolism in an organism or community that the file does not name
Subsystem of gapfilled_cpd00015_c0 (C-CoMP-STC/GEM-mit1002), a genome-scale metabolic model of an organism or community that the file does not name. It holds 7 reactions and 5 genes.
The model file names no subsystems; reactions are grouped by the subsystem or pathway that their identifiers have in BiGG, VMH, KEGG or MetaCyc, so a group may be only a fragment of its pathway.

1. Biotin:CoA ligase (AMP-forming) (rxn00792_c0), EC 6.2.1.11, 6.3.4.10, 6.3.4.11
   ATP + BIOT -> PPi + Biotinyl-5-AMP  (cytosol)
   Genes: 3423

2. Biotinyl-5'-AMP:apo-[carboxylase] ligase (AMP-forming) (rxn06864_c0), EC 6.3.4.10, 6.3.4.11, 6.3.4.15
   Biotinyl-5-AMP + Apo-[carboxylase] <-> AMP + H+ + Holo-[carboxylase]  (cytosol)
   Genes: 3423

3. 6-Carboxyhexanoyl-CoA:L-alanine C-carboxyhexanoyltransferase (decarboxylating) (rxn02297_c0), EC 2.3.1.47
   L-Alanine + H+ + Pimeloyl-CoA -> CoA + CO2 + 8-Amino-7-oxononanoate  (cytosol)
   Genes: 1336

4. S-Adenosyl-L-methionine:8-amino-7-oxononanoate aminotransferase (rxn02312_c0), EC 2.6.1.62
   S-Adenosyl-L-methionine + 8-Amino-7-oxononanoate <-> 7-8-Diaminononanoate + S-Adenosyl-4-methylthio-2-oxobutanoate  (cytosol)
   Genes: 1334

5. 7,8-Diaminononanoate:carbon-dioxide cyclo-ligase (rxn02277_c0), EC 6.3.3.3
   ATP + CO2 + 7-8-Diaminononanoate -> ADP + Phosphate + 3 H+ + Dethiobiotin  (cytosol)
   Genes: 1338

6. pimelyl-[acyl-carrier protein] methyl ester hydrolase (rxn16573_c0), EC 3.1.1.85
   H2O + O-[S-(6-methoxycarbonylhexanoyl)pantetheine-4'-phosphoryl]-L-serine(1-) residue <-> Methanol + 7-Hydroxy-7-oxoheptanoyl-[acyl-carrier protein]  (cytosol)
   Genes: 3895

7. RXN-11484 (rxn21864_c0), EC 2.3.1.47
   L-Alanine + H+ + 7-Hydroxy-7-oxoheptanoyl-[acyl-carrier protein] -> CO2 + 8-Amino-7-oxononanoate + ACP  (cytosol)
   Genes: 1336

Genes: 3423, 1334, 1338, 1336, 3895